One subsystem of Genome-scale model of Yarrowia lipolytica W29 (yhong075-sketch/iyali26_gem), a genome-scale metabolic model of Yarrowia lipolytica: 45 reactions and 30 genes.

1. ethanolamine kinase, EC 2.7.1.82
   ATP + ethanolamine → 2 H+_p+1 + ADP + O-phosphoethanolamine  (cytoplasm)
   Genes: YALI1_E20159g [YALI1E20159g]

2. glycerol-3-phosphate dehydrogenase (NAD), EC 1.1.1.8
   2 H+_p+1 + NADH + dihydroxyacetone phosphate → NAD + glycerol 3-phosphate  (cytoplasm)
   Genes: COBRAProtein381 [YALI1B04433g]

3. phosphoethanolamine cytidyltransferase, EC 2.7.7.14
   H+_p+1 + CTP + O-phosphoethanolamine → diphosphate + CDP-ethanolamine  (cytoplasm)
   Genes: YALI1_C08197g [YALI1C08197g]

4. glycerol-3-phosphate dehydrogenase (fad), EC 1.1.5.3
   FAD + glycerol 3-phosphate → dihydroxyacetone phosphate + FADH2 + 2 H+_p+1  (mitochondria)
   Genes: YALI1_B18499g [YALI1B18499g]

5. glycerol-3-phosphate/dihydroxyacetone phosphate acyltransferase, EC 2.3.1.42
   acyl-CoA + dihydroxyacetone phosphate → CoA + acylglycerone phosphate  (endosomal membrane)
   Genes: YALI1_C00230g [YALI1C00230g]

6. glycerol-3-phosphate/dihydroxyacetone phosphate acyltransferase, EC 2.3.1.42
   acyl-CoA + dihydroxyacetone phosphate → acylglycerone phosphate + CoA  (lipid particle)
   Genes: YALI1_C00230g [YALI1C00230g]

7. acyldihydroxyacetonephosphate reductase
   acylglycerone phosphate + H+_p+1 + NADPH ⇌ 1-acyl-sn-glycerol 3-phosphate + NADP(+)_C21H28N7O17P3  (lipid particle)

8. glycerol-3-phosphate/dihydroxyacetone phosphate acyltransferase, EC 2.3.1.15
   acyl-CoA + glycerol 3-phosphate → CoA + 1-acyl-sn-glycerol 3-phosphate  (endosomal membrane)
   Genes: YALI1_C00230g [YALI1C00230g] Closed in the default model.

9. glycerophosphodiester phosphodiesterase (glycerophosphocholine), EC 3.1.4.46, 3.1.4.2
   H2O + sn-glycero-3-phosphocholine → choline + glycerol 3-phosphate  (cytoplasm)
   Genes: YALI1_E38859g [YALI1E38859g]

10. choline kinase, EC 2.7.1.32
   ATP + choline → H+_p+1 + ADP + choline phosphate  (cytoplasm)
   Genes: YALI1_E20159g [YALI1E20159g]

11. choline phosphate cytididyltransferase, EC 2.7.7.15
   choline phosphate + CTP → diphosphate + CDP-choline  (cytoplasm)
   Genes: YALI1_D22834g [YALI1D22834g]

12. phosphatidylserine decarboxylase, EC 4.1.1.65
   H+_p+1 + phosphatidyl-L-serine → CO2 + phosphatidylethanolamine  (Golgi membrane)
   Genes: YALI1_D04432g [YALI1D04432g]

13. phosphatidylserine decarboxylase, EC 4.1.1.65
   H+_p+1 + phosphatidyl-L-serine → CO2 + phosphatidylethanolamine  (vacuolar membrane)
   Genes: YALI1_D04432g [YALI1D04432g]

14. choline/ethanolaminephosphotransferase, EC 2.7.8.1, 2.7.8.2
   CDP-ethanolamine + diglyceride → H+_p+1 + CMP + phosphatidylethanolamine  (endosomal membrane)
   Genes: YALI1_C15420g [YALI1C15420g] Closed in the default model.

15. PE diacylglycerol acyltransferase
   phosphatidylethanolamine + diglyceride ⇌ triglyceride + 1-acylglycerophosphoethanolamine  (endosomal membrane)
   Genes: COBRAProtein908 [YALI1E20049g]

16. phosphatidylethanolamine methyltransferase, EC 2.1.1.17
   S-adenosyl-L-methionine + phosphatidylethanolamine → H+_p+1 + S-adenosyl-L-homocysteine + phosphatidyl-N-methylethanolamine  (endosomal membrane)
   Genes: COBRAProtein930 [YALI1E07347g]

17. phospholipid methyltransferase, EC 2.1.1.71
   S-adenosyl-L-methionine + phosphatidyl-N-methylethanolamine → H+_p+1 + S-adenosyl-L-homocysteine + phosphatidyl-N,N-dimethylethanolamine  (endosomal membrane)
   Genes: COBRAProtein938 [YALI1E15432g]

18. phospholipid methyltransferase, EC 2.1.1.71
   S-adenosyl-L-methionine + phosphatidyl-N,N-dimethylethanolamine → H+_p+1 + S-adenosyl-L-homocysteine + phosphatidylcholine  (endosomal membrane)
   Genes: COBRAProtein938 [YALI1E15432g]

19. PC phospholipase B, EC 3.1.1.5
   H2O + phosphatidylcholine → H+_p+1 + 1-acylglycerophosphocholine + fatty acid  (endosomal membrane)
   Genes: COBRAProtein909 [YALI1B14733g]

20. LPC phospholipase B, EC 3.1.1.5
   H2O + 1-acylglycerophosphocholine → H+_p+1 + sn-glycero-3-phosphocholine + fatty acid  (endosomal membrane)
   Genes: COBRAProtein909 [YALI1B14733g]

21. CDP-diacylglycerol synthase, EC 2.7.7.41
   CTP + H+_p+1 + phosphatidate ⇌ CDP-diacylglycerol + diphosphate  (endosomal membrane)
   Genes: YALI1_E17431g [YALI1E17431g]

22. phosphatidylinositol synthase, EC 2.7.8.11
   CDP-diacylglycerol + myo-inositol → H+_p+1 + CMP + 1-phosphatidyl-1D-myo-inositol  (endosomal membrane)
   Genes: YALI1_F27002g [YALI1F27002g]

23. PS synthase, EC 2.7.8.8
   CDP-diacylglycerol + L-serine → H+_p+1 + CMP + phosphatidyl-L-serine  (endosomal membrane)
   Genes: YALI1_D10930g [YALI1D10930g]

24. Phosphatidyl-N-methylethanolamine N-methyltransferase, yeast-specific
   S-adenosyl-L-methionine [cytoplasm] + 0.01 phosphatidyl-N,N-dimethylethanolamine [endosomal membrane] → H+_p+1 [cytoplasm] + S-adenosyl-L-homocysteine [cytoplasm] + 0.01 phosphatidylcholine [cytoplasm]
   Genes: COBRAProtein1034 [YALI0E12442g]

25. cholinephosphotransferase, EC 2.7.8.2
   CDP-choline + diglyceride → H+_p+1 + CMP + phosphatidylcholine  (endosomal membrane)
   Genes: YALI1_C15420g [YALI1C15420g] Closed in the default model.

26. PC phospholipase B, EC 3.1.1.5
   H2O + phosphatidylcholine → H+_p+1 + 1-acylglycerophosphocholine + fatty acid  (endosome)
   Genes: YALI1_E19263g [YALI1E19263g] or YALI1_D10495g [YALI1D10495g] or COBRAProtein910 [YALI1B02733g] or COBRAProtein913 [YALI1E26513g]

27. LPC phospholipase B, EC 3.1.1.5
   H2O + 1-acylglycerophosphocholine → H+_p+1 + sn-glycero-3-phosphocholine + fatty acid  (endosome)
   Genes: YALI1_E19263g [YALI1E19263g] or YALI1_D10495g [YALI1D10495g] or COBRAProtein910 [YALI1B02733g] or COBRAProtein913 [YALI1E26513g]

28. PE phospholipase B, EC 3.1.1.5
   H2O + phosphatidylethanolamine → H+_p+1 + fatty acid + 1-acylglycerophosphoethanolamine  (endosome)
   Genes: YALI1_E19263g [YALI1E19263g] or YALI1_D10495g [YALI1D10495g] or COBRAProtein910 [YALI1B02733g] or COBRAProtein913 [YALI1E26513g]

29. LPE phospholipase B, EC 3.1.1.5
   H2O + 1-acylglycerophosphoethanolamine → H+_p+1 + fatty acid + sn-glycero-3-phosphoethanolamine  (endosome)
   Genes: YALI1_E19263g [YALI1E19263g] or YALI1_D10495g [YALI1D10495g] or COBRAProtein910 [YALI1B02733g] or COBRAProtein913 [YALI1E26513g]

30. PS phospholipase B, EC 3.1.1.5
   H2O + phosphatidyl-L-serine → H+_p+1 + fatty acid + 1-acylglycerophosphoserine  (endosome)
   Genes: YALI1_E19263g [YALI1E19263g] or YALI1_D10495g [YALI1D10495g] or COBRAProtein910 [YALI1B02733g] or COBRAProtein913 [YALI1E26513g]

31. LPS phospholipase B, EC 3.1.1.5
   H2O + 1-acylglycerophosphoserine → H+_p+1 + fatty acid + sn-glycero-3-phosphoserine  (endosome)
   Genes: YALI1_E19263g [YALI1E19263g] or YALI1_D10495g [YALI1D10495g] or COBRAProtein910 [YALI1B02733g] or COBRAProtein913 [YALI1E26513g]

32. LPI phospholipase B, EC 3.1.1.5
   H2O + 1-acylglycerophosphoinositol → H+_p+1 + 1-(sn-glycero-3-phospho)-1D-myo-inositol + fatty acid  (endosome)
   Genes: YALI1_E19263g [YALI1E19263g] or YALI1_D10495g [YALI1D10495g] or COBRAProtein910 [YALI1B02733g] or COBRAProtein913 [YALI1E26513g]

33. PC phospholipase D, EC 3.1.4.4
   H2O + phosphatidylcholine → H+_p+1 + choline + phosphatidate  (endosome)
   Genes: YALI1_E22633g [YALI1E22633g]

34. phospholipase D, EC 3.1.4.4
   H2O + phosphatidylcholine → H+_p+1 + choline + phosphatidate  (endosome)
   Genes: YALI1_E22633g [YALI1E22633g]

35. ATP:ethanolamine O-phosphotransferase, EC 2.7.1.82
   ATP + ethanolamine → 2 H+_p+1 + ADP + O-phosphoethanolamine  (cytoplasm)
   Genes: YALI1_B12742g [YALI1B12742g]

36. CDP-diacylglycerol synthase, EC 2.7.7.41
   CTP + H+_p+1 + phosphatidate ⇌ CDP-diacylglycerol + diphosphate  (mitochondrial membrane)
   Genes: YALI1_E17431g [YALI1E17431g]

37. cardiolipin synthase, EC 2.7.8.-
   CDP-diacylglycerol + phosphatidylglycerol → H+_p+1 + CMP + cardiolipin  (mitochondrial membrane)
   Genes: YALI1_F31283g [YALI1F31283g]

38. CL phospholipase
   H2O + cardiolipin → H+_p+1 + monolysocardiolipin + fatty acid  (mitochondrial membrane)
   Genes: YALI1_D22083g [YALI1D22083g]

39. MLCL:PC acyltransferase
   phosphatidylcholine + monolysocardiolipin ⇌ 1-acylglycerophosphocholine + cardiolipin  (mitochondrial membrane)
   Genes: YALI1_C19814g [YALI1C19814g]

40. lysophosphatidylcholine acyltransferase, EC 2.3.1.23
   1-acylglycerophosphocholine + acyl-CoA → phosphatidylcholine + CoA  (mitochondrial membrane)

41. lysoPC acyltransferase, mitochondrial membrane
   1-acylglycerophosphocholine + acyl-CoA → phosphatidylcholine + CoA  (mitochondrial membrane)

42. phosphatidylserine decarboxylase, EC 4.1.1.65
   H+_p+1 + phosphatidyl-L-serine → CO2 + phosphatidylethanolamine  (mitochondrial membrane)
   Genes: YALI1_D27274g [YALI1D27274g]

43. phosphatidylglycerolphosphate synthase, EC 2.7.8.5
   CDP-diacylglycerol + glycerol 3-phosphate → H+_p+1 + CMP + 3-(3-sn-phosphatidyl)-sn-glycerol 1-phosphate  (mitochondrial membrane)
   Genes: YALI1_E17162g [YALI1E17162g]

44. PGP phosphatase
   H2O + 3-(3-sn-phosphatidyl)-sn-glycerol 1-phosphate → phosphate + phosphatidylglycerol  (mitochondrial membrane)
   Genes: YALI1_A13994g [YALI1A13994g]

45. PG phospholipase C, EC 3.1.4.2
   H2O + phosphatidylglycerol → H+_p+1 + glycerol 3-phosphate + diglyceride  (mitochondrial membrane)
   Genes: YALI1_F11605g [YALI1F11605g]

Subsystem: Glycerophospholipid metabolism